One subsystem of NP_bin_17_pep (JianfengLiu1/Biohydrogen_GEMs_iMeta), a genome-scale metabolic model of an organism or community that the file does not name: 14 reactions and 17 genes.
The model file names no subsystems; reactions are grouped by the subsystem or pathway that their identifiers have in BiGG, VMH, KEGG or MetaCyc, so a group may be only a fragment of its pathway.

reaction | equation | compartment | EC | gene rule | PMID
Glucose 6-phosphate dehydrogenase | D-Glucose 6-phosphate + NADP+ <=> 6-phospho-D-glucono-1,5-lactone + H+ + NADPH | cytosol | 1.1.1.363, 1.1.1.49 | NP_bin_17_GM001415 | -
6-phosphogluconolactonase | 6-phospho-D-glucono-1,5-lactone + H2O => 6-Phospho-D-gluconate + H+ | cytosol | 3.1.1.31 | NP_bin_17_GM001566 | -
6-phosphogluconate dehydratase | 6-Phospho-D-gluconate => 2-Dehydro-3-deoxy-D-gluconate 6-phosphate + H2O | cytosol | 4.2.1.12 | NP_bin_17_GM000621 | -
2-dehydro-3-deoxy-phosphogluconate aldolase | 2-Dehydro-3-deoxy-D-gluconate 6-phosphate => Glyceraldehyde 3-phosphate + Pyruvate | cytosol | 4.1.2.14, 4.1.2.55 | NP_bin_17_GM000188 | -
Transketolase | Alpha-D-Ribose 5-phosphate + D-Xylulose 5-phosphate <=> Glyceraldehyde 3-phosphate + Sedoheptulose 7-phosphate | cytosol | 2.2.1.1 | NP_bin_17_GM000128 or NP_bin_17_GM000129 or NP_bin_17_GM000568 or (NP_bin_17_GM000128 and NP_bin_17_GM000129) | -
Transketolase | D-Erythrose 4-phosphate + D-Xylulose 5-phosphate <=> D-Fructose 6-phosphate + Glyceraldehyde 3-phosphate | cytosol | 2.2.1.1 | NP_bin_17_GM000128 or NP_bin_17_GM000129 or NP_bin_17_GM000568 or (NP_bin_17_GM000128 and NP_bin_17_GM000129) | -
Phosphofructokinase (s7p) | ATP + Sedoheptulose 7-phosphate => ADP + H+ + Sedoheptulose 1,7-bisphosphate | cytosol | 2.7.1.11 | NP_bin_17_GM000644 or NP_bin_17_GM001494 | -
Sedoheptulose 1,7-bisphosphate D-glyceraldehyde-3-phosphate-lyase | Sedoheptulose 1,7-bisphosphate <=> Dihydroxyacetone phosphate + D-Erythrose 4-phosphate | cytosol | 4.1.2.13 | NP_bin_17_GM001704 | -
Phosphogluconate dehydrogenase | 6-Phospho-D-gluconate + NADP+ => CO2 + NADPH + D-Ribulose 5-phosphate | cytosol | 1.1.1.351, 1.1.1.44 | NP_bin_17_GM001416 | -
Ribulose 5-phosphate 3-epimerase | D-Ribulose 5-phosphate <=> D-Xylulose 5-phosphate | cytosol | 5.1.3.1 | NP_bin_17_GM000909 | -
Ribose-5-phosphate isomerase | Alpha-D-Ribose 5-phosphate <=> D-Ribulose 5-phosphate | cytosol | 5.3.1.6 | NP_bin_17_GM000093 or NP_bin_17_GM000764 or NP_bin_17_GM000877 | -
Glucose 6 phosphate isomerase | D-Glucose 6-phosphate <=> Beta D glucose 6 phosphate | cytosol | 5.1.3.15, 5.3.1.9 | NP_bin_17_GM001799 | -
Beta-D-Glucose-6-phosphate NADP+ 1-oxoreductase | Beta D glucose 6 phosphate + NADP+ => 6-phospho-D-glucono-1,5-lactone + H+ + NADPH | cytosol | 1.1.1.363, 1.1.1.49 | NP_bin_17_GM001415 | -
PPM2_2 | 2-deoxy-alpha-D-ribose 1-phosphate => 2-Deoxy-D-ribose 5-phosphate + 2 H+ | cytosol | - | NP_bin_17_GM000951 | -

Genes: NP_bin_17_GM000188, NP_bin_17_GM000621, NP_bin_17_GM001704, NP_bin_17_GM001415, NP_bin_17_GM001799, NP_bin_17_GM001416, NP_bin_17_GM000644, NP_bin_17_GM001494, NP_bin_17_GM001566, NP_bin_17_GM000951, NP_bin_17_GM000909, NP_bin_17_GM000093, NP_bin_17_GM000764, NP_bin_17_GM000877, NP_bin_17_GM000128, NP_bin_17_GM000129, NP_bin_17_GM000568

Subsystem: Pentose phosphate pathway